Glycolysis/gluconeogenesis in Acinetobacter baumannii AB 515 8
Subsystem of AGORA2 Acinetobacter baumannii AB 515 8, a genome-scale metabolic model of Acinetobacter baumannii AB 515 8, version 2.01. It holds 25 reactions and 36 genes.

reaction | equation | compartment | EC | gene rule | PMID
ALCD2x: alcohol dehydrogenase (ethanol) | Ethanol + Nicotinamide adenine dinucleotide <=> Acetaldehyde + proton + Nicotinamide adenine dinucleotide - reduced | cytosol | 1.1.1.1, 1.1.1.71 | B761_RS0108455 or B761_RS0114025 or B761_RS0113560 or B761_RS0101090 or B761_RS0103740 or B761_RS0109050 | -
ALDD2x: Aldehyde Dehydrogenase (Acetaldehyde, NAD) | Acetaldehyde + Water + Nicotinamide adenine dinucleotide => Acetate + 2 proton + Nicotinamide adenine dinucleotide - reduced | cytosol | 1.2.1.3, 1.2.1.5 | B761_RS0113970 or B761_RS0106815 or B761_RS0113485 or B761_RS0108470 or B761_RS0110450 or B761_RS0115195 or B761_RS0117105 | -
ACS: Acetyl Coenzyme A Synthetase | Acetate + ATP + Coenzyme A => Acetyl-CoA + AMP + Diphosphate | cytosol | 6.2.1.1 | B761_RS0117960 | -
PDHbr: pyruvate dehydrogenase (dihydrolipoamide) reversible | S-Acetyldihydrolipoamide + Coenzyme A <=> Acetyl-CoA + dihydrolipoamide | cytosol | 2.3.1.12 | B761_RS0120220 or B761_RS0112250 | -
PDHc: pyruvate dehydrogenase (dihydrolipoamide dehydrogenase) | dihydrolipoamide + Nicotinamide adenine dinucleotide => proton + lipoamide + Nicotinamide adenine dinucleotide - reduced | cytosol | 1.8.1.4 | B761_RS0107205 or B761_RS0118155 or B761_RS0112245 | -
THMPPC: Thiamin diphosphate carboxylase | Acetaldehyde + Thiamine diphosphate <=> Hydroxy ethyl Thiamin diphosphate | cytosol | - | B761_RS0115185 | -
ALDD8x: aldehyde dehydrogenase D glyceraldehyde NAD | D-Glyceraldehyde + Water + Nicotinamide adenine dinucleotide => D-glycerate + 2 proton + Nicotinamide adenine dinucleotide - reduced | cytosol | - | B761_RS0108470 or B761_RS0113485 or B761_RS0106815 or B761_RS0113970 or B761_RS0117105 or B761_RS0115195 or B761_RS0110450 | -
ENO: Enolase | D-Glycerate 2-phosphate <=> Water + Phosphoenolpyruvate | cytosol | 4.2.1.11 | 1221265.3.1308_3.peg | -
PYK: Pyruvate Kinase | ADP + proton + Phosphoenolpyruvate => ATP + Pyruvate | cytosol | 2.7.1.40 | - | -
LDH_L: L-Lactate Dehydrogenase | L-lactate + Nicotinamide adenine dinucleotide <=> proton + Nicotinamide adenine dinucleotide - reduced + Pyruvate | cytosol | 1.1.1.27 | B761_RS0106275 | -
PPS: phosphoenolpyruvate synthase | ATP + Water + Pyruvate => AMP + 2 proton + Phosphoenolpyruvate + hydrogenphosphate | cytosol | 2.7.9.2 | B761_RS0109120 | -
FRUK: fructose-1-phosphate kinase | ATP + D-Fructose 1-phosphate => ADP + D-Fructose 1,6-bisphosphate + proton | cytosol | 2.7.1.56 | B761_RS0117785 and unknown gene | -
FBA: Fructose-Bisphosphate Aldolase | D-Fructose 1,6-bisphosphate <=> Dihydroxyacetone phosphate + Glyceraldehyde 3-phosphate | cytosol | 4.1.2.13 | 1221265.3.3164_5.peg | -
TPI: Triose-Phosphate Isomerase | Dihydroxyacetone phosphate <=> Glyceraldehyde 3-phosphate | cytosol | 5.3.1.1 | 1221265.3.3692_45.peg | -
GAPD: Glyceraldehyde-3-Phosphate Dehydrogenase | Glyceraldehyde 3-phosphate + Nicotinamide adenine dinucleotide + hydrogenphosphate <=> 3-Phospho-D-glyceroyl phosphate + proton + Nicotinamide adenine dinucleotide - reduced | cytosol | 1.2.1.12, 1.2.1.59 | 1221265.3.2059_13.peg or 1221265.3.534_11.peg | -
GAPD_NADP: D-Glyceraldehyde-3-phosphate:NADP+ oxidoreductase(phosphorylating) | Glyceraldehyde 3-phosphate + Nicotinamide adenine dinucleotide phosphate + hydrogenphosphate <=> 3-Phospho-D-glyceroyl phosphate + proton + Nicotinamide adenine dinucleotide phosphate - reduced | cytosol | 1.2.1.13, 1.2.1.59 | 1221265.3.2059_13.peg or 1221265.3.3418_15.peg | -
PGK: Phosphoglycerate Kinase | 3-Phospho-D-glycerate + ATP <=> 3-Phospho-D-glyceroyl phosphate + ADP | cytosol | 2.7.2.3 | 1221265.3.3162_30.peg | -
FBP: Fructose-Bisphosphatase | D-Fructose 1,6-bisphosphate + Water => D-Fructose 6-phosphate + hydrogenphosphate | cytosol | 3.1.3.11 | 1221265.3.2152_8.peg | -
G6PI3: beta-D-Glucose 6-phosphate ketol-isomerase | beta-D-glucose 6-phosphate <=> D-Fructose 6-phosphate | cytosol | 5.3.1.9 | B761_RS0106300 | -
PGI: Glucose-6-Phosphate Isomerase | D-Glucose 6-phosphate <=> D-Fructose 6-phosphate | cytosol | 5.3.1.9 | 1221265.3.1168_27.peg | -
PEPCK: Phosphoenolpyruvate Carboxykinase (GTP) | GTP + Oxaloacetate => Carbon dioxide + GDP + Phosphoenolpyruvate | cytosol | 4.1.1.32 | 1221265.3.2797_21.peg | -
PFK_2: Phosphofructokinase | ATP + D-Tagatose 6-phosphate => ADP + proton + D-Tagatose 1,6-biphosphate | cytosol | 2.7.1.11 | B761_RS0117785 and unknown gene | -
PGM: Phosphoglycerate Mutase | D-Glycerate 2-phosphate <=> 3-Phospho-D-glycerate | cytosol | 5.4.2.1, 5.4.2.11, 5.4.2.12 | 1221265.3.868_34.peg | -
PGMT: Phosphoglucomutase | D-Glucose 1-phosphate <=> D-Glucose 6-phosphate | cytosol | 5.4.2.2, 5.4.2.5, 5.4.2.8 | B761_RS0103880 | -
G6PI: alpha-D-Glucose 6-phosphate ketol-isomerase | D-Glucose 6-phosphate <=> beta-D-glucose 6-phosphate | cytosol | 5.3.1.9 | B761_RS0106300 | -

Genes: B761_RS0117960, B761_RS0108455, B761_RS0114025, B761_RS0113560, B761_RS0101090, B761_RS0103740, B761_RS0109050, B761_RS0113970, B761_RS0106815, B761_RS0113485, B761_RS0108470, B761_RS0110450, B761_RS0115195, B761_RS0117105, 1221265.3.1308_3.peg, 1221265.3.3164_5.peg, 1221265.3.2152_8.peg, B761_RS0117785, B761_RS0106300, 1221265.3.2059_13.peg, 1221265.3.534_11.peg, 1221265.3.3418_15.peg, B761_RS0106275, B761_RS0120220, B761_RS0112250, B761_RS0107205, B761_RS0118155, B761_RS0112245, 1221265.3.2797_21.peg, 1221265.3.1168_27.peg, 1221265.3.3162_30.peg, 1221265.3.868_34.peg, B761_RS0103880, B761_RS0109120, B761_RS0115185, 1221265.3.3692_45.peg